Cardiolipin Biosynthesis CL(22:5(7Z,10Z,13Z,16Z,19Z)/16:0/22:5(7Z,10Z,13Z,16Z,19Z)/18:2(9Z,12Z)) (SMP0030045, PW030923)

Organism: Homo sapiens
Category: Metabolic

Description:
Cardiolipin (CL) is an important component of the inner mitochondrial membrane where it constitutes about 20% of the total lipid composition. It is essential for the optimal function of numerous enzymes that are involved in mitochondrial energy metabolism. (Wikipedia) Cardiolipin biosynthesis occurs mainly in the mitochondria, but there also exists an alternative synthesis route for CDP-diacylglycerol that takes place in the endoplasmic reticulum. This second route may supplement this pathway. All membrane-localized enzymes are coloured dark green in the image. First, dihydroxyacetone phosphate (or glycerone phosphate) from glycolysis is used by the cytosolic enzyme glycerol-3-phosphate dehydrogenase [NAD(+)] to synthesize sn-glycerol 3-phosphate. Second, the mitochondrial outer membrane enzyme glycerol-3-phosphate acyltransferase esterifies an acyl-group to the sn-1 position of sn-glycerol 3-phosphate to form 1-acyl-sn-glycerol 3-phosphate (lysophosphatidic acid or LPA). Third, the enzyme 1-acyl-sn-glycerol-3-phosphate acyltransferase converts LPA into phosphatidic acid (PA or 1,2-diacyl-sn-glycerol 3-phosphate) by esterifying an acyl-group to the sn-2 position of the glycerol backbone. PA is then transferred to the inner mitochondrial membrane to continue cardiolipin synthesis. Fourth, magnesium-dependent phosphatidate cytidylyltransferase catalyzes the conversion of PA into CDP-diacylglycerol. Fifth, CDP-diacylglycerol--glycerol-3-phosphate 3-phosphatidyltransferase synthesizes phosphatidylglycerophosphate (PGP). Sixth, phosphatidylglycerophosphatase and protein-tyrosine phosphatase dephosphorylates PGP to form phosphatidylglycerol (PG). Last, cardiolipin synthase catalyzes the synthesis of cardiolipin by transferring a phosphatidyl group from a second CDP-diacylglycerol to PG. It requires a divalent metal cation cofactor.

Steps:
1. NADH + Dihydroxyacetone phosphate + Hydrogen Ion => NAD + Glycerol 3-phosphate; catalyst: Glycerol-3-phosphate dehydrogenase [NAD(+)], cytoplasmic (GPD1)
2. Clupanodonoyl-CoA + Glycerol 3-phosphate => Coenzyme A + LPA(22:5(7Z,10Z,13Z,16Z,19Z)/0:0); catalyst: Glycerol-3-phosphate acyltransferase 1, mitochondrial (GPAM)
3. Palmityl-CoA + LPA(22:5(7Z,10Z,13Z,16Z,19Z)/0:0) => Coenzyme A + PA(22:5(7Z,10Z,13Z,16Z,19Z)/16:0); catalyst: 1-acyl-sn-glycerol-3-phosphate acyltransferase epsilon (AGPAT5)
4. Cytidine triphosphate + PA(22:5(7Z,10Z,13Z,16Z,19Z)/16:0) => Pyrophosphate + CDP-DG(22:5(7Z,10Z,13Z,16Z,19Z)/16:0); catalyst: Phosphatidate cytidylyltransferase 2 (CDS2); EC 2.7.7.41
5. Glycerol 3-phosphate + CDP-DG(22:5(7Z,10Z,13Z,16Z,19Z)/16:0) => Cytidine monophosphate + PGP(22:5(7Z,10Z,13Z,16Z,19Z)/16:0); catalyst: CDP-diacylglycerol--glycerol-3-phosphate 3-phosphatidyltransferase, mitochondrial (PGS1); EC 2.7.8.5
6. PGP(22:5(7Z,10Z,13Z,16Z,19Z)/16:0) + Water => PG(22:5(7Z,10Z,13Z,16Z,19Z)/16:0) + Phosphate; catalyst: Phosphatidylglycerophosphatase and protein-tyrosine phosphatase 1 (PTPMT1)
7. PG(22:5(7Z,10Z,13Z,16Z,19Z)/16:0) + CDP-DG(22:5(7Z,10Z,13Z,16Z,19Z)/18:2(9Z,12Z)) => Cytidine monophosphate + CL(22:5(7Z,10Z,13Z,16Z,19Z)/16:0/22:5(7Z,10Z,13Z,16Z,19Z)/18:2(9Z,12Z)); catalyst: Cardiolipin synthase (CRLS1)

Linked pathways:
Glycolysis via Dihydroxyacetone phosphate

Proteins:
Phosphatidate cytidylyltransferase 2 (CDS2, O95674); Cardiolipin synthase (CRLS1, Q9UJA2); CDP-diacylglycerol--glycerol-3-phosphate 3-phosphatidyltransferase, mitochondrial (PGS1, Q32NB8); Glycerol-3-phosphate acyltransferase 1, mitochondrial (GPAM, Q9HCL2); Glycerol-3-phosphate dehydrogenase [NAD(+)], cytoplasmic (GPD1, P21695); Phosphatidylglycerophosphatase and protein-tyrosine phosphatase 1 (PTPMT1, Q8WUK0); 1-acyl-sn-glycerol-3-phosphate acyltransferase epsilon (AGPAT5, Q9NUQ2)

Metabolites:
CDP-DG(22:5(7Z,10Z,13Z,16Z,19Z)/16:0); CDP-DG(22:5(7Z,10Z,13Z,16Z,19Z)/18:2(9Z,12Z)); CL(22:5(7Z,10Z,13Z,16Z,19Z)/16:0/22:5(7Z,10Z,13Z,16Z,19Z)/18:2(9Z,12Z)); Clupanodonoyl-CoA; Coenzyme A; Cytidine monophosphate; Cytidine triphosphate; Dihydroxyacetone phosphate; Glycerol 3-phosphate; Hydrogen Ion; LPA(22:5(7Z,10Z,13Z,16Z,19Z)/0:0); NAD; NADH; PA(22:5(7Z,10Z,13Z,16Z,19Z)/16:0); PG(22:5(7Z,10Z,13Z,16Z,19Z)/16:0); PGP(22:5(7Z,10Z,13Z,16Z,19Z)/16:0); Palmityl-CoA; Phosphate; Pyrophosphate; Water

References:
PMID 16678169, PMID 21173190, PMID 22409430, PMID 18238778, PMID 16460752, PMID 24549054, PMID 7772607, PMID 14702039, PMID 17974005